iTgon (maureencarey/paradigm): Energy Metabolism
Organism: an organism or community that the file does not name
3 reactions.
The model file names no subsystems; reactions are grouped by the subsystem or pathway that their identifiers have in BiGG, VMH, KEGG or MetaCyc, so a group may be only a fragment of its pathway.

reaction | equation | compartment | EC | gene rule | PMID
ATP synthase (10 protons for three ATP) | 3 ADP [cytoplasm] + 10 H+ [extracellular] + 3 Phosphate [cytoplasm] -> 3 ATP [cytoplasm] + 3 H2O [cytoplasm] + 7 H+ [cytoplasm] | several | - | - | -
NAD-linked hydrogenase | H+ + NADH -> Hydrogen + NAD+ | cytoplasm | 1.12.1.2, 1.12.1.5 | - | -
Ferredoxin NADPH linked hydrogenase | Ferredoxin (oxidized form 4:2) + 2 Hydrogen + NADP+ -> Ferredoxin (reduced form 4:2) + 3 H+ + NADPH | cytoplasm | - | - | -